AGORA2 Escherichia coli O157 H str H 2687: Pentose and glucuronate interconversions
Organism: Escherichia coli O157 H str H 2687
14 reactions and 15 genes.

1. arabinose-5-phosphate isomerase (A5PISO), EC 5.3.1.13
   D-ribulose 5-phosphate(2-) <=> D-Arabinose 5-phosphate  (cytosol)
   Genes: ECO2687_RS13940

2. altronate hydrolase (ALTRH), EC 4.2.1.7
   D-Altronate => 2-Dehydro-3-deoxy-D-gluconate + H2O  (cytosol)
   Genes: ECO2687_RS14455

3. 2-dehydro-3-deoxygluconokinase (DDGLK), EC 2.7.1.178, 2.7.1.45
   2-Dehydro-3-deoxy-D-gluconate + ATP => 2-Dehydro-3-deoxy-D-gluconate 6-phosphate + ADP + H+  (cytosol)
   Genes: ECO2687_RS12325

4. L-arabinose isomerase (ARAI), EC 5.3.1.4
   L-arabinose <=> L-Ribulose  (cytosol)
   Genes: ECO2687_RS23210

5. glucuronate isomerase (D-glucuronate) (GUI1), EC 5.3.1.12
   D-glucuronate <=> D-Fructuronate  (cytosol)
   Genes: ECO2687_RS14450

6. Mannonate oxidoreductase (MANAO), EC 1.1.1.57
   D-Mannonate + NAD+ <=> D-Fructuronate + H+ + NADH  (cytosol)
   Genes: ECO2687_RS00075 or ECO2687_RS08035

7. glucuronate isomerase (D-galacturonate) (GUI2), EC 5.3.1.12
   D-Galacturonate <=> D-Tagaturonate  (cytosol)
   Genes: ECO2687_RS14450

8. tagaturonate reductase (TAGURr), EC 1.1.1.58
   D-Altronate + NAD+ <=> H+ + NADH + D-Tagaturonate  (cytosol)
   Genes: ECO2687_RS00190

9. 3-keto-L-gulonate 6-phosphate decarboxylase (KG6PDC), EC 4.1.1.85
   3-keto-L-gulonate-6-phosphate + H+ => CO2 + L-Xylulose 5-phosphate  (cytosol)
   Genes: ECO2687_RS08490

10. L-ribulose-5-phosphate 3-epimerase (RB5PE), EC 5.1.3.22, 5.-.-.-
   L-Ribulose 5-phosphate <=> L-Xylulose 5-phosphate  (cytosol)
   Genes: 926028.3.2179_38.peg or 926028.3.3151_37.peg

11. D-mannonate hydrolyase (MNNH), EC 4.2.1.8
   D-Mannonate => 2-Dehydro-3-deoxy-D-gluconate + H2O  (cytosol)
   Genes: ECO2687_RS08040

12. L-ribulose-phosphate 4-epimerase (RBP4E), EC 5.1.3.4
   L-Ribulose 5-phosphate <=> D-xylulose 5-phosphate(2-)  (cytosol)
   Genes: ECO2687_RS23215

13. Rhamnulokinase (RMK2), EC 2.7.1.5
   ATP + L-xylulose <=> ADP + H+ + L-Xylulose 1-phosphate  (cytosol)
   Genes: ECO2687_RS10045

14. xylose isomerase (XYLI1), EC 5.3.1.5
   aldehydo-D-xylose <=> D-xylulose  (cytosol)
   Genes: ECO2687_RS11930